A KEGG organism pathway
Organism: Escherichia coli UMNK88 (ETEC, porcine) (Prokaryotes > Bacteria > Enterobacteria > Escherichia)
Projected from a reference pathway through KEGG orthologs, so not all of it need apply to this organism.

[Reactions]
Benzoyl phosphate => Benzoate. Benzoyl phosphate + H2O <=> Benzoate + Orthophosphate (R01421, EC 3.6.1.7). Catalysed by acylphosphatase: UMNK88_1124.
Phenol => 4-Hydroxybenzoate. 4-Hydroxybenzoate <=> Phenol + CO2 (R01238, EC 4.1.1.61). Catalysed by flavin prenyltransferase: UMNK88_2862.
Crotonoyl-CoA => (S)-3-Hydroxybutanoyl-CoA. (S)-3-Hydroxybutanoyl-CoA <=> Crotonoyl-CoA + H2O (R03026, EC 4.2.1.17). Catalysed by enoyl-CoA hydratase: UMNK88_1800.
3-Hydroxy-5-oxohexanoate => 3-Hydroxy-5-oxohexanoyl-CoA. 3-Hydroxy-5-oxohexanoate + Acetyl-CoA <=> 3-Hydroxy-5-oxohexanoyl-CoA + Acetate (R07832, EC 2.8.3.8). Catalysed by acetate CoA/acetoacetate CoA-transferase alpha subunit: UMNK88_2770; acetate CoA/acetoacetate CoA-transferase beta subunit: UMNK88_2771; acetate CoA-transferase: UMNK88_2157.

[Compounds on the reference map, across all species]
Catechol; Anthranilate; Phenol; 4-Hydroxybenzoate; Benzoate; 2,3-Dihydroxybenzoate; 3,4-Dihydroxybenzoate; Benzaldehyde; Aniline; p-Benzoquinone; Benzoyl-CoA; Hydroquinone; 4-Aminobenzoate; 3-Hydroxyanthranilate; 4-Hydroxybenzaldehyde; 4-Hydroxy-3-methoxy-benzaldehyde; 4-Nitrophenol; Crotonoyl-CoA; 1,2,3-Trihydroxybenzene; (S)-3-Hydroxybutanoyl-CoA; Gallate; o-Methoxyphenol; (R)-Mandelate; (S)-Mandelate; 2-Aminophenol; alpha-Oxo-benzeneacetic acid; Phloroglucinol; 2-Maleylacetate; 4-Nitrocatechol; Anthraniloyl-CoA; 4-Hydroxyaniline; Hydroxylaminobenzene; Phenolic phosphate; Benzene-1,2,4-triol; 4-Hydroxybenzoyl-CoA; (S)-4-Hydroxymandelate; 4-Nitrophenyl phosphate; 4-Hydroxyphenylglyoxylate; 2-Pyrone-4,6-dicarboxylate; 2-Aminomuconate semialdehyde; (1E)-4-Oxobut-1-ene-1,2,4-tricarboxylate; 4-Carboxy-2-hydroxymuconate semialdehyde; 2-Amino-5-oxocyclohex-1-enecarbonyl-CoA; 3-O-Methylgallate; Benzoyl phosphate; Vanillyl alcohol; 4-Aminobenzenesulfonate; Terephthalate; Parathion; Aminoparathion; Paraoxon; Diethylthiophosphoric acid; Diethylphosphoric acid; Vanillate; 4-Carboxy-4'-sulfoazobenzene; 4-Sulfocatechol; 3-Sulfomuconate; 4-Sulfolactone; Dihydrophloroglucinol; Nitrobenzene; Nitrosobenzene; 2-Hydroxy-1,4-benzoquinone; (R)-Mandelamide; 1,4-Cyclohexanedione; Benzonitrile; Benzamide; Syringic acid; 3-Nitrophenol; 3-Hydroxyaminophenol; Aminohydroquinone; Phenylboronic acid; o-Nitrobenzoate; o-Hydroxylaminobenzoate; Cyclopropanecarboxylate; Cyclopropanecarboxyl-CoA; 3-Hydroxy-5-oxohexanoate; 3-Hydroxy-5-oxohexanoyl-CoA; Thiobenzamide; Thiobenzamide S-oxide; Thiobenzamide S,S-dioxide; 5-Carboxyvanillic acid; 4-Carboxy-2-hydroxy-6-methoxy-6-oxohexa-2,4-dienoate; 5,5'-Dehydrodivanillate; 2,2',3-Trihydroxy-3'-methoxy-5,5'-dicarboxybiphenyl; 4-[2-(5-Carboxy-2-hydroxy-3-methoxyphenyl)-2-oxoethylidene]-2-hydroxy-2-pentenedioate; 4-Aminocatechol; 4-Nitrobenzoate; 4-Hydroxylaminobenzoate

The pathway described above: Aminobenzoate degradation - Escherichia coli UMNK88 (ETEC, porcine)
KEGG pathway eun00627
Class: Metabolism > Xenobiotics biodegradation and metabolism

[Related pathways]
Benzoate degradation; Tryptophan metabolism
